Leaf67 (apachecolab/GEM-Generation-Pipeline): Vitamin B12 metabolism
Organism: an organism or community that the file does not name
9 reactions and 6 genes.

1. Oxygen Independent coproporphyrinogen-III oxidase, EC 1.3.98.3, 1.3.99.22
   2 S-Adenosyl-L-methionine + Coproporphyrinogen III => 2 CO_2 + 2 5'-Deoxyadenosine + 2 L-Methionine + Protoporphyrinogen IX  (cytosol)
   Genes: WP_235531856.1

2. L threonine kinase, EC 2.7.1.177
   ATP + L-Threonine => ADP + H+ + L-Threonine O-3-phosphate  (cytosol)
   Genes: WP_055998467.1

3. Uroporphyrinogen methyltransferase, EC 2.1.1.107
   2 S-Adenosyl-L-methionine + Uroporphyrinogen III => 2 S-Adenosyl-L-homocysteine + Dihydrosirohydrochlorin + H+  (cytosol)
   Genes: WP_055995441.1

4. Sirohydrochlorin dehydrogenase (NAD), EC 1.3.1.76
   Dihydrosirohydrochlorin + NAD+ => H+ + NADH + Sirohydrochlorin  (cytosol)
   Genes: WP_055995441.1

5. Sirohydrochlorin ferrochelatase, EC 4.99.1.4
   Iron (II) + Sirohydrochlorin => 3 H+ + Siroheme  (cytosol)
   Genes: WP_055995441.1

6. Adenosylcobinamide-phosphate synthase, EC 6.3.1.10
   Adenosyl-cobyric acid + 1-Aminopropan-2-ol + ATP => Adenosyl cobinamide + ADP + H+ + Phosphate  (cytosol)
   Genes: WP_056000525.1 or WP_056000860.1

7. MNXR85327, EC 3.5.1.90
   Adenosyl cobinamide + H_2O <=> Adenosyl-cobyric acid + 1-Aminopropan-2-ol  (cytosol)

8. Adenosyl cobinamide kinase, EC 2.7.1.156
   Adenosyl cobinamide + ATP => Adenosyl cobinamide phosphate + ADP + H+  (cytosol)
   Genes: WP_056000530.1

9. GDOCBIK
   Adenosyl cobinamide + GTP <=> Adenosyl cobinamide phosphate + GDP + H+  (cytosol)

Genes: WP_056000525.1, WP_056000860.1, WP_056000530.1, WP_235531856.1, WP_055998467.1, WP_055995441.1